Pyrimidine Biosynthesis in Mus musculus
Subsystem of RAW264_7_v2 (chebaleksandr/MACROPHAGE_BI_2018), a genome-scale metabolic model of Mus musculus. It holds 8 reactions and 6 genes.

1. Carbamoyl-phosphate synthase (glutamine-hydrolysing) (CBPS), EC 6.3.5.5
   2 ATP + L-Glutamine + H2O + Bicarbonate => 2 ADP + Carbamoyl phosphate + L-Glutamate + 2 H+ + Phosphate  (cytoplasm)
   Genes: Cad

2. ASPCTr
   L-Aspartate + Carbamoyl phosphate <=> N-Carbamoyl-L-aspartate + H+ + Phosphate  (cytoplasm)
   Genes: Cad

3. Dihydroorotase (DHORTS), EC 3.5.2.3
   (S)-Dihydroorotate + H2O <=> N-Carbamoyl-L-aspartate + H+  (cytoplasm)
   Genes: Cad

4. CTP synthase (glutamine) (CTPS2), EC 6.3.4.2
   ATP + L-Glutamine + H2O + UTP => ADP + CTP + L-Glutamate + 2 H+ + Phosphate  (cytoplasm)
   Genes: (Ctps2) or (Ctps2)

5. Dihydoorotic acid dehydrogenase (quinone10) (DHORD9)
   (S)-Dihydroorotate [cytoplasm] + Ubiquinone-10 [mitochondrion] => Orotate [cytoplasm] + Ubiquinol-10 [mitochondrion]
   Genes: Dhodh

6. Orotate phosphoribosyltransferase (ORPT), EC 2.4.2.10
   Orotidine 5-phosphate + Diphosphate <=> Orotate + 5-Phospho-alpha-D-ribose 1-diphosphate  (cytoplasm)
   Genes: Umps

7. Orotidine-5'-phosphate decarboxylase (OMPDC), EC 4.1.1.23
   H+ + Orotidine 5-phosphate => CO2 + UMP  (cytoplasm)
   Genes: Umps

8. Uridine kinase  ATPUridine (URIK1), EC 2.7.1.213, 2.7.1.48
   ATP + Uridine => ADP + H+ + UMP  (cytoplasm)
   Genes: (Uck2) or (Uck1)

Genes: Cad, Ctps2, Dhodh, Umps, Uck2, Uck1